Mannan Metabolism in an organism or community that the file does not name
Subsystem of SRR9275559.asm1 (Gibbons-Lab/2021_microbiome_course_data), a genome-scale metabolic model of an organism or community that the file does not name. It holds 4 reactions and 1 gene.
The model file names no subsystems; reactions are grouped by the subsystem or pathway that their identifiers have in BiGG, VMH, KEGG or MetaCyc, so a group may be only a fragment of its pathway.

- Galactomannan(n=4 repeat units mannose, alpha-1,4 man) + 3 H2O → D-Galactose + 3 D-Mannose in the cytosol. Hydrolysis of galactomannan, encoded by k141_72_18.
- Galactomannan(n=6 repeat units mannose, alpha-1,4 man) + 5 H2O → 2 D-Galactose + 4 D-Mannose in the cytosol. Hydrolysis of galactomannan, encoded by k141_72_18.
- H2O + Mannotriose (beta-1,4) → D-Mannose + Mannobiose (beta-1,4) in the cytosol. Mannase, no gene assigned.
- H2O + Mannobiose (beta-1,4) → 2 D-Mannose in the cytosol. Mannase, no gene assigned.